NT5008 (franciscozorrilla/melanie_screen_GEMs): Fatty acid synthesis
Organism: an organism or community that the file does not name
13 reactions and 6 genes.
The model file names no subsystems; reactions are grouped by the subsystem or pathway that their identifiers have in BiGG, VMH, KEGG or MetaCyc, so a group may be only a fragment of its pathway.

1. Fatty acid biosynthesis (n-C10:0) (C100SN)
   Acetoacetyl-ACP + 11 H+ + 3 Malonyl-[acyl-carrier protein] + 8 NADPH => 3 Acyl carrier protein + 3 CO2 + Decanoyl-ACP (n-C10:0ACP) + 4 H2O + 8 NADP+  (cytosol)
   Genes: NZ_AAXG02000049_1_57

2. Fatty acid biosynthesis (n-C12:0) (FASC120ACP)
   Decanoyl-ACP (n-C10:0ACP) + 3 H+ + Malonyl-[acyl-carrier protein] + 2 NADPH => Acyl carrier protein + CO2 + Dodecanoyl-ACP (n-C12:0ACP) + H2O + 2 NADP+  (cytosol)
   Genes: NZ_AAXG02000049_1_57

3. Fatty acid biosynthesis (n-C14:0) (FASC140ACP)
   Dodecanoyl-ACP (n-C12:0ACP) + 3 H+ + Malonyl-[acyl-carrier protein] + 2 NADPH => Acyl carrier protein + CO2 + H2O + Myristoyl-ACP (n-C14:0ACP) + 2 NADP+  (cytosol)
   Genes: NZ_AAXG02000049_1_57

4. Fatty acid biosynthesis (n-C16:0) (FASC160ACP)
   3 H+ + Malonyl-[acyl-carrier protein] + Myristoyl-ACP (n-C14:0ACP) + 2 NADPH => Acyl carrier protein + CO2 + H2O + 2 NADP+ + Palmitoyl-ACP (n-C16:0ACP)  (cytosol)
   Genes: NZ_AAXG02000049_1_57

5. Fatty acid biosynthesis (n-C18:0) (FASC180ACP)
   3 H+ + Malonyl-[acyl-carrier protein] + 2 NADPH + Palmitoyl-ACP (n-C16:0ACP) => Acyl carrier protein + CO2 + H2O + 2 NADP+ + Octadecanoyl-ACP (n-C18:0ACP)  (cytosol)
   Genes: NZ_AAXG02000049_1_57

6. Fatty acid biosynthesis (n-C18:1) (FASC181ACP)
   2 H+ + Malonyl-[acyl-carrier protein] + NADPH + Palmitoyl-ACP (n-C16:0ACP) => Acyl carrier protein + CO2 + H2O + NADP+ + Cis-octadec-11-enoyl-[acyl-carrier protein] (n-C18:1)  (cytosol)
   Genes: NZ_AAXG02000049_1_57

7. KAS HP2 (KAS_HP2)
   2 H+ + Malonyl-[acyl-carrier protein] + NADPH + Palmitoyl-ACP (n-C16:0ACP) => (R)-3-Hydroxyoctadecanoyl-[acyl-carrier protein] + Acyl carrier protein + CO2 + NADP+  (cytosol)
   Genes: NZ_AAXG02000049_1_57

8. Fatty acid biosynthesis (n-C16:1) (FASC161ACP)
   2 H+ + Malonyl-[acyl-carrier protein] + Myristoyl-ACP (n-C14:0ACP) + NADPH => Acyl carrier protein + CO2 + H2O + Cis-hexadec-9-enoyl-[acyl-carrier protein] (n-C16:1) + NADP+  (cytosol)
   Genes: NZ_AAXG02000049_1_57

9. KAS HP (KAS_HP)
   2 H+ + Malonyl-[acyl-carrier protein] + Myristoyl-ACP (n-C14:0ACP) + NADPH => R-3-hydroxypalmitoyl-[acyl-carrier protein] + Acyl carrier protein + CO2 + NADP+  (cytosol)
   Genes: NZ_AAXG02000049_1_57

10. Fatty acid biosynthesis (n-C14:1) (FASC141ACP)
   Dodecanoyl-ACP (n-C12:0ACP) + 2 H+ + Malonyl-[acyl-carrier protein] + NADPH => Acyl carrier protein + CO2 + H2O + NADP+ + Cis-tetradec-7-enoyl-[acyl-carrier protein] (n-C14:1)  (cytosol)
   Genes: NZ_AAXG02000049_1_57

11. B-ketoacyl synthetase (octadecanoate) (KAS13), EC 2.3.1.41
   Acetyl-CoA + 23 H+ + 8 Malonyl-CoA + 16 NADPH => 8 CO2 + 9 CoA + 7 H2O + 16 NADP+ + Octadecanoate (n-C18:0)  (cytosol)
   Genes: (NZ_AAXG02000047_1_105 and NZ_AAXG02000047_1_106 and NZ_AAXG02000047_1_107 and NZ_AAXG02000047_1_108) or (NZ_AAXG02000047_1_106 and NZ_AAXG02000047_1_107 and NZ_AAXG02000047_1_108 and NZ_AAXG02000047_1_110)

12. B-ketoacyl synthetase (n-C18:1) (KAS17)
   Acetyl-CoA + 22 H+ + 8 Malonyl-CoA + 15 NADPH => 8 CO2 + 9 CoA + 7 H2O + 15 NADP+ + Octadecenoate (n-C18:1)  (cytosol)
   Genes: (NZ_AAXG02000047_1_105 and NZ_AAXG02000047_1_106 and NZ_AAXG02000047_1_107 and NZ_AAXG02000047_1_108) or (NZ_AAXG02000047_1_106 and NZ_AAXG02000047_1_107 and NZ_AAXG02000047_1_108 and NZ_AAXG02000047_1_110)

13. B-ketoacyl synthetase (n-C16:1) (KAS7)
   Acetyl-CoA + 19 H+ + 7 Malonyl-CoA + 13 NADPH => 7 CO2 + 8 CoA + 6 H2O + Hexadecenoate (n-C16:1) + 13 NADP+  (cytosol)
   Genes: (NZ_AAXG02000047_1_105 and NZ_AAXG02000047_1_106 and NZ_AAXG02000047_1_107 and NZ_AAXG02000047_1_108) or (NZ_AAXG02000047_1_106 and NZ_AAXG02000047_1_107 and NZ_AAXG02000047_1_108 and NZ_AAXG02000047_1_110)

Genes: NZ_AAXG02000049_1_57, NZ_AAXG02000047_1_105, NZ_AAXG02000047_1_106, NZ_AAXG02000047_1_107, NZ_AAXG02000047_1_108, NZ_AAXG02000047_1_110